A KEGG organism pathway
Organism: Amycolatopsis sp. FBCC-B4732 (Prokaryotes > Bacteria > Actinomycetota > Amycolatopsis)
Projected from a reference pathway through KEGG orthologs, so not all of it need apply to this organism.
Only part of this genome's gene assignments is listed here.

[Reactions]
UDP-glucose <=> UDP-glucuronate. UDP-glucose + H2O + 2 NAD+ <=> UDP-glucuronate + 2 NADH + 2 H+ (R00286, EC 1.1.1.22). Catalysed by UDPglucose 6-dehydrogenase: MUY14_36135.
D-Xylulose <=> D-Xylulose 5-phosphate. ATP + D-Xylulose <=> ADP + D-Xylulose 5-phosphate (R01639, EC 2.7.1.17). Catalysed by xylulokinase: xylB (MUY14_33100).
D-Glucose 1-phosphate => UDP-glucose. UTP + D-Glucose 1-phosphate <=> Diphosphate + UDP-glucose (R00289, EC 2.7.7.9). Catalysed by UTP--glucose-1-phosphate uridylyltransferase: MUY14_42295.
L-Xylulose <=> L-Lyxose (R01906, EC 5.3.1.-). Catalysed by L-rhamnose isomerase / sugar isomerase: rhaI (MUY14_14325).
2-Dehydro-3-deoxy-D-xylonate => 2,5-Dioxopentanoate. 2-Dehydro-3-deoxy-D-xylonate <=> 2,5-Dioxopentanoate + H2O (R09186, EC 4.2.1.141). Catalysed by 2-dehydro-3-deoxy-D-arabinonate dehydratase: MUY14_00970.
D-Xylose <=> D-Xylulose (R01432, EC 5.3.1.5). Catalysed by xylose isomerase: xylA (MUY14_03005).
Xylitol => D-Xylose. Xylitol + Oxygen <=> D-Xylose + Hydrogen peroxide (R07152, EC 1.1.3.41). Catalysed by alditol oxidase: MUY14_15230.
4-(4-Deoxy-alpha-D-gluc-4-enuronosyl)-D-galacturonate => 5-Dehydro-4-deoxy-D-glucuronate. 4-(4-Deoxy-alpha-D-gluc-4-enuronosyl)-D-galacturonate <=> 2 5-Dehydro-4-deoxy-D-glucuronate (R04382, EC 4.2.2.6). Catalysed by oligogalacturonide lyase: MUY14_16995.
Digalacturonate => 4-Deoxy-L-threo-hex-4-enopyranuronate. Digalacturonate <=> 4-Deoxy-L-threo-hex-4-enopyranuronate + D-Galacturonate (R13198, EC 4.2.2.6). Catalysed by oligogalacturonide lyase: MUY14_16995.
D-Ribulose 5-phosphate <=> D-Xylulose 5-phosphate (R01529, EC 5.1.3.1). Catalysed by ribulose-phosphate 3-epimerase: rpe (MUY14_22380).
D-Ribulose <=> D-Ribulose 5-phosphate. ATP + D-Ribulose <=> ADP + D-Ribulose 5-phosphate (R01526, EC 2.7.1.16). Catalysed by L-ribulokinase: araB (MUY14_15355).
D-Ribulose 1-phosphate <=> Glycerone phosphate + Glycolaldehyde (R12696, EC 4.1.2.17). Catalysed by L-fuculose-phosphate aldolase: MUY14_40200.
L-Ribulose <=> L-Ribulose 5-phosphate. ATP + L-Ribulose <=> ADP + L-Ribulose 5-phosphate (R02439, EC 2.7.1.16). Catalysed by L-ribulokinase: araB.

The pathway described above: Pentose and glucuronate interconversions - Amycolatopsis sp. FBCC-B4732
KEGG pathway aprt00040
Class: Metabolism > Carbohydrate metabolism
